De Novo Triacylglycerol Biosynthesis TG(18:1(9Z)/20:0/20:1(11Z)) (SMP0075228, PW076244)

Organism: Bos taurus
Category: Metabolic

Summary:
A triglyceride (TG, triacylglycerol, TAG, or triacylglyceride) is an ester derived from glycerol and three fatty acids. Triglycerides are the main constituents of body fat in humans and other animals, as well as vegetable fat. They are also present in the blood to enable the bidirectional transference of adipose fat and blood glucose from the liver, and are a major component of human skin oils (Wikipedia). De novo biosynthesis of triglycerides is also known as the phosphatidic acid pathway, and it is mainly associated with the liver and adipose tissue. All membrane-localized enzymes are coloured dark green in the image. First, dihydroxyacetone phosphate (or glycerone phosphate) from glycolysis is used by the cytosolic enzyme glycerol-3-phosphate dehydrogenase [NAD(+)] to synthesize sn-glycerol 3-phosphate. Second, the mitochondrial outer membrane enzyme glycerol-3-phosphate acyltransferase esterifies an acyl-group to the sn-1 position of sn-glycerol 3-phosphate to form 1-acyl-sn-glycerol 3-phosphate (lysophosphatidic acid or LPA). The next three steps are localized to the endoplasmic reticulum membrane. The enzyme 1-acyl-sn-glycerol-3-phosphate acyltransferase converts LPA into phosphatidic acid (1,2-diacyl-sn-glycerol 3-phosphate) by esterifying an acyl-group to the sn-2 position of the glycerol backbone. Next, magnesium-dependent phosphatidate phosphatase catalyzes the conversion of phosphatidic acid into diacylglycerol. Last, the enzyme diacylglycerol O-acyltransferase synthesizes triacylglycerol from diacylglycerol and a fatty acyl-CoA.

Reactions and transport:
1. NADH + Dihydroxyacetone phosphate + Hydrogen Ion => NAD + Glycerol 3-phosphate; catalysed by Glycerol-3-phosphate dehydrogenase [NAD(+)], cytoplasmic (GPD1)
2. Oleoyl-CoA + Glycerol 3-phosphate => Coenzyme A + LPA(18:1(9Z)/0:0); catalysed by Dihydroxyacetone phosphate acyltransferase (GNPAT)
3. Transport: LPA(18:1(9Z)/0:0) [Mitochondrial Outer Membrane] => LPA(18:1(9Z)/0:0) [Endoplasmic Reticulum Membrane]
4. Eicosanoyl-CoA + LPA(18:1(9Z)/0:0) => Coenzyme A + PA(18:1(9Z)/20:0); catalysed by 1-acyl-sn-glycerol-3-phosphate acyltransferase alpha (AGPAT1)
5. Water + PA(18:1(9Z)/20:0) => DG(18:1(9Z)/20:0/0:0) + Phosphate; catalysed by Lipin 1 (LPIN1)
6. DG(18:1(9Z)/20:0/0:0) + Gondoyl-CoA => Coenzyme A + TG(18:1(9Z)/20:0/20:1(11Z))[iso6]; catalysed by Diacylglycerol O-acyltransferase 1 (DGAT1)

Linked pathways:
Glycolysis via Dihydroxyacetone phosphate

Proteins:
Glycerol-3-phosphate dehydrogenase [NAD(+)], cytoplasmic (GPD1, Q5EA88); Dihydroxyacetone phosphate acyltransferase (GNPAT, A4IF87); Lipin 1 (LPIN1, E1BPE8); Diacylglycerol O-acyltransferase 1 (DGAT1, Q8MK44); 1-acyl-sn-glycerol-3-phosphate acyltransferase alpha (AGPAT1, Q95JH2)

Metabolites:
Coenzyme A; DG(18:1(9Z)/20:0/0:0); Dihydroxyacetone phosphate; Eicosanoyl-CoA; Glycerol 3-phosphate; Gondoyl-CoA; Hydrogen Ion; LPA(18:1(9Z)/0:0); NAD; NADH; Oleoyl-CoA; PA(18:1(9Z)/20:0); Phosphate; TG(18:1(9Z)/20:0/20:1(11Z))[iso6]; Water